Inositol phosphate metabolism in an organism or community that the file does not name
Subsystem of Model Exported from COBRA Toolbox (emilpaulitz/PCM), a genome-scale metabolic model of an organism or community that the file does not name. It holds 7 reactions and 5 genes.

1. D-glyceraldehyde-3-phosphate aldose-ketose-isomerase (R01015), EC 5.3.1.1
   Glyceraldehyde 3-phosphate <-> Dihydroxyacetone phosphate  (chloroplast)
   Genes: LOC120089284 or lcl_NC_052358.1_prot_XP_038902633.1_1892

2. 1D-myo-inositol 1-phosphate phosphohydrolase (R01185), EC 3.1.3.25
   H2O, water + Inositol 1-phosphate -> Orthophosphate + 2 H+, proton + myo-Inositol  (chloroplast)
   Genes: LOC120083018 or lcl_NC_052356.1_prot_XP_038894425.1_759
   Note: Imported from aragem model, gpr from Uniprot

3. ATP:1D-myo-inositol 3-phosphotransferase; (R07279), EC 2.7.1.64
   Adenosine 5-triphosphate + H+, proton + myo-Inositol -> Adenosine 5-diphosphate + 1D-myo-Inositol 3-phosphate  (chloroplast)
   Genes: unknown gene
   Note: Evidence and GPR from Uniprot or BRENDA

4. 1D-myo-inositol 3-phosphate phosphohydrolase (R01187), EC 3.1.3.25
   H2O, water + 1D-myo-Inositol 3-phosphate -> Orthophosphate + 2 H+, proton + myo-Inositol  (chloroplast)
   Genes: LOC120083018 or lcl_NC_052356.1_prot_XP_038894425.1_759
   Note: Imported from aragem model, gpr from Uniprot

5. D-myo-inositol-1,4-bisphosphate 1-phosphohydrolase (R03393), EC 3.1.3.57
   H2O, water + 1D-myo-Inositol 1,4-bisphosphate -> Orthophosphate + 2 H+, proton + myo-Inositol 4-phosphate  (chloroplast)
   Genes: LOC120072626
   Note: Imported from aragem model, gpr from Uniprot

6. 1D-myo-inositol 4-phosphate phosphohydrolase (R01186), EC 3.1.3.25
   H2O, water + myo-Inositol 4-phosphate -> Orthophosphate + 2 H+, proton + myo-Inositol  (chloroplast)
   Genes: LOC120083018 or lcl_NC_052356.1_prot_XP_038894425.1_759
   Note: Imported from aragem model, gpr from Uniprot

7. D-myo-inositol 1,3,4-trisphosphate 1-phosphohydrolase (R03427), EC 3.1.3.57
   H2O, water + 1D-myo-Inositol 1,3,4-trisphosphate -> Orthophosphate + 2 H+, proton + D-myo-Inositol 3,4-bisphosphate  (chloroplast)
   Genes: LOC120072626
   Note: Imported from aragem model, gpr from Uniprot